# Novobiocin biosynthesis - Cutibacterium acnes subsp. defendens ATCC 11828
KEGG pathway pad00401
Organism: Cutibacterium acnes subsp. defendens ATCC 11828 (Prokaryotes > Bacteria > Actinomycetota > Cutibacterium)
Genes are placed on KEGG's reference pathway by orthology. The organism may not use every step.
Only part of this genome's gene assignments is listed here.
Class: Metabolism > Biosynthesis of other secondary metabolites

## Reactions
* L-Tyrosine <=> 3-(4-Hydroxyphenyl)pyruvate. L-Tyrosine + 2-Oxoglutarate <=> 3-(4-Hydroxyphenyl)pyruvate + L-Glutamate (R00734, EC 2.6.1.9). Catalysed by histidinol-phosphate aminotransferase: TIIST44_08870.
* Prephenate => 3-(4-Hydroxyphenyl)pyruvate. Prephenate + NAD+ <=> 3-(4-Hydroxyphenyl)pyruvate + CO2 + NADH + H+ (R01728, EC 1.3.1.12). Catalysed by prephenate dehydrogenase: TIIST44_08585.
